# Ribosome biogenesis in eukaryotes - Delftia sp. UGAL515B_04
KEGG pathway delu03008
Organism: Delftia sp. UGAL515B_04 (Prokaryotes > Bacteria > Betaproteobacteria > Delftia)
Derived from the reference map by orthology, which does not show that the pathway is active here.
Only part of this genome's gene assignments is listed here.
Class: Genetic Information Processing > Translation

[Genes]
* rnc (OK021_13100): ribonuclease III [K03685; EC 3.1.26.3]
